One subsystem of filtered-Reactions.tbl (DriesClose/Validation-PaRMMoSaHN), a genome-scale metabolic model of an organism or community that the file does not name: 24 reactions and 2 genes.

- H2O + NADP + 2,5-Dioxopentanoate ⇌ 2 H+ + 2-Oxoglutarate + NADPH in the cytosol. 2,5-dioxopentanoate:NADP+ 5-oxidoreductase (EC 1.2.1.3, 1.1.1.70), encoded by KMAKEL_18435 or KMAKEL_18440.
- H2O + NAD + Acetaldehyde → 2 H+ + NADH + Acetate in the cytosol. Acetaldehyde:NAD+ oxidoreductase (EC 1.2.1.3, 1.1.1.70), encoded by KMAKEL_18435 or KMAKEL_18440.
- 2 H+ + NADH + beta-Alanine ⇌ H2O + NAD + 3-Aminopropanal in the cytosol. 3-aminopropanal:NAD+ oxidoreductase (EC 1.2.1.3, 1.1.1.70), encoded by KMAKEL_18435 or KMAKEL_18440.
- H2O + NAD + D-Glyceraldehyde → 2 H+ + NADH + Glycerate in the cytosol. D-Glyceraldehyde:NAD+ oxidoreductase (EC 1.2.1.3, 1.1.1.70), encoded by KMAKEL_18435 or KMAKEL_18440.
- H2O + NADP + 4-Aminobutanal → 2 H+ + NADPH + GABA in the cytosol. 4-Aminobutyraldehyde:NAD+ oxidoreductase (EC 1.2.1.3, 1.1.1.70), encoded by KMAKEL_18435 or KMAKEL_18440.
- H2O + NAD + 4-Aminobutanal → 2 H+ + NADH + GABA in the cytosol. 4-aminobutanal:NAD+ 1-oxidoreductase (EC 1.2.1.3, 1.1.1.70), encoded by KMAKEL_18435 or KMAKEL_18440.
- H2O + NAD + Indoleacetaldehyde ⇌ 2 H+ + NADH + Indoleacetate in the cytosol. Indole-3-acetaldehyde:NAD+ oxidoreductase (EC 1.2.1.3, 1.1.1.70), encoded by KMAKEL_18435 or KMAKEL_18440.
- H2O + NAD + 2-Propyn-1-al ⇌ 2 H+ + NADH + Propynoate in the cytosol. 2-Propyn-1-al:NAD+ oxidoreductase (EC 1.2.1.3, 1.1.1.70), encoded by KMAKEL_18435 or KMAKEL_18440.
- 2 H2O + NAD + Glucurone → 3 H+ + NADH + D-Glucarate in the cytosol. D-Glucuronolactone:NAD+ oxidoreductase (EC 1.2.1.3, 1.1.1.70), encoded by KMAKEL_18435 or KMAKEL_18440.
- H2O + NAD + 4-Trimethylammoniobutanal ⇌ 2 H+ + NADH + gamma-butyrobetaine in the cytosol. 4-Trimethylammoniobutanal:NAD+ 1-oxidoreductase (EC 1.2.1.3, 1.1.1.70), encoded by KMAKEL_18435 or KMAKEL_18440.
- H2O + NAD + Protocatechuatealdehyde ⇌ 2 H+ + NADH + Homoprotocatechuate in the cytosol. 3,4-Dihydroxyphenylacetaldehyde:NAD+ oxidoreductase (EC 1.2.1.3, 1.1.1.70), encoded by KMAKEL_18435 or KMAKEL_18440.
- H2O + NAD + 3-Oxo-2-methylpropanoate ⇌ 2 H+ + NADH + Methylmalonate in the cytosol. (S)-Methylmalonate semialdehyde:NAD+ oxidoreductase (EC 1.2.1.3, 1.1.1.70), encoded by KMAKEL_18435 or KMAKEL_18440.
- H2O + NAD + Imidazole acetaldehyde ⇌ 2 H+ + NADH + 4-Imidazoleacetate in the cytosol. Imidazole acetaldehyde:NAD+ oxidoreductase (EC 1.2.1.3, 1.1.1.70), encoded by KMAKEL_18435 or KMAKEL_18440.
- H2O + NAD + 3alpha,7alpha-Dihydroxy-5beta-cholestan-26-al ⇌ 2 H+ + NADH + 3alpha,7alpha-Dihydroxy-5beta-cholestanate in the cytosol. 3alpha,7alpha-Dihydroxy-5beta-cholestan-26-al:NAD+ oxidoreductase (EC 1.2.1.3, 1.1.1.70), encoded by KMAKEL_18435 or KMAKEL_18440.
- H2O + NAD + 3,4-Dihydroxymandelaldehyde ⇌ 2 H+ + NADH + Dihydroxymandelic acid in the cytosol. 3,4-Dihydroxymandelaldehyde:NAD+ oxidoreductase (EC 1.2.1.3, 1.1.1.70), encoded by KMAKEL_18435 or KMAKEL_18440.
- H2O + NAD + 3-Methoxy-4-hydroxyphenylglycolaldehyde ⇌ 2 H+ + NADH + Vanillylmandelic acid in the cytosol. 3-Methoxy-4-hydroxyphenylglycolaldehyde:NAD+ oxidoreductase (EC 1.2.1.3, 1.1.1.70), encoded by KMAKEL_18435 or KMAKEL_18440.
- H2O + NAD + 5-Hydroxyindoleacetaldehyde ⇌ 2 H+ + NADH + 5-Hydroxyindoleacetate in the cytosol. 5-Hydroxyindoleacetaldehyde:NAD+ oxidoreductase (EC 1.2.1.3, 1.1.1.70), encoded by KMAKEL_18435 or KMAKEL_18440.
- H2O + NAD + N4-Acetylaminobutanal ⇌ 2 H+ + NADH + 4-Acetamidobutanoate in the cytosol. N4-Acetylaminobutanal:NAD+ oxidoreductase (EC 1.2.1.3, 1.1.1.70), encoded by KMAKEL_18435 or KMAKEL_18440.
- H2O + NAD + 2-Chloroethanal ⇌ 2 H+ + NADH + Chloroacetic acid in the cytosol. Chloroacetaldehyde:NAD+ oxidoreductase (EC 1.2.1.3, 1.1.1.70), encoded by KMAKEL_18435 or KMAKEL_18440.
- H2O + NAD + Perillaldehyde ⇌ 2 H+ + NADH + Perillic acid in the cytosol. Aldehyde:NAD+ oxidoreductase (EC 1.2.1.3, 1.1.1.70), encoded by KMAKEL_18435 or KMAKEL_18440.
- H2O + NAD + octanal ⇌ 2 H+ + NADH + octanoate in the cytosol. 1-octanal dehydrogenase (NAD+) (EC 1.2.1.3, 1.1.1.70), encoded by KMAKEL_18435 or KMAKEL_18440.
- H2O + NADP + Acetaldehyde → 2 H+ + NADPH + Acetate in the cytosol. aldehyde dehydrogenase, putative / antiquitin, putative (EC 1.2.1.3, 1.1.1.70), encoded by KMAKEL_18435 or KMAKEL_18440.
- H2O + NAD + 3-Butyn-1-al ⇌ 2 H+ + NADH + 3-Butynoate in the cytosol. 3-Butyn-1-al:NAD+ oxidoreductase (EC 1.2.1.3, 1.1.1.70), encoded by KMAKEL_18435 or KMAKEL_18440.
- H2O + NAD + 2-Oxopropanal → Pyruvate + 2 H+ + NADH in the cytosol. ALDEHYDE DEHYDROGENASE (EC 1.2.1.3, 1.1.1.70), encoded by KMAKEL_18435 or KMAKEL_18440.

Subsystem: octane oxidation